One subsystem of EMBL GEMs Alkaliphilus transvaalensis ATCC 700919, a genome-scale metabolic model of Alkaliphilus transvaalensis ATCC 700919: 97 reactions and 43 genes.
The model file names no subsystems; reactions are grouped by the subsystem or pathway that their identifiers have in BiGG, VMH, KEGG or MetaCyc, so a group may be only a fragment of its pathway.

1. 1,2 diacylglycerol transport via flipping (periplasm to cytoplasm, n-C12:0)
   1,2-Diacyl-sn-glycerol (didodecanoyl, n-C12:0) [periplasm] -> 1,2-Diacyl-sn-glycerol (didodecanoyl, n-C12:0) [cytosol]

2. 1,2 diacylglycerol transport via flipping (periplasm to cytoplasm, n-C14:0)
   1,2-Diacyl-sn-glycerol (ditetradecanoyl, n-C14:0) [periplasm] -> 1,2-Diacyl-sn-glycerol (ditetradecanoyl, n-C14:0) [cytosol]

3. 1,2 diacylglycerol transport via flipping (periplasm to cytoplasm, n-C14:1)
   1,2-Diacyl-sn-glycerol (ditetradec-7-enoyl, n-C14:1) [periplasm] -> 1,2-Diacyl-sn-glycerol (ditetradec-7-enoyl, n-C14:1) [cytosol]

4. 1,2 diacylglycerol transport via flipping (periplasm to cytoplasm, n-C16:0)
   1,2-Diacyl-sn-glycerol (dihexadecanoyl, n-C16:0) [periplasm] -> 1,2-Diacyl-sn-glycerol (dihexadecanoyl, n-C16:0) [cytosol]

5. 1,2 diacylglycerol transport via flipping (periplasm to cytoplasm, n-C16:1)
   1,2-Diacyl-sn-glycerol (dihexadec-9-enoyl, n-C16:1) [periplasm] -> 1,2-Diacyl-sn-glycerol (dihexadec-9-enoyl, n-C16:1) [cytosol]

6. 1,2 diacylglycerol transport via flipping (periplasm to cytoplasm, n-C18:0)
   1,2-Diacyl-sn-glycerol (dioctadecanoyl, n-C18:0) [periplasm] -> 1,2-Diacyl-sn-glycerol (dioctadecanoyl, n-C18:0) [cytosol]

7. 1,2 diacylglycerol transport via flipping (periplasm to cytoplasm, n-C18:1)
   1,2-Diacyl-sn-glycerol (dioctadec-11-enoyl, n-C18:1) [periplasm] -> 1,2-Diacyl-sn-glycerol (dioctadec-11-enoyl, n-C18:1) [cytosol]

8. (S)-Propane-1,2-diol facilitated transport (periplasm)
   (S)-Propane-1,2-diol [periplasm] <-> (S)-Propane-1,2-diol [cytosol]
   Genes: WP_051569409.1

9. 2-Acyl-sn-glycero-3-phosphoethanolamine (n-C12:0) transporter via facilitated diffusion (periplasm)
   2-Acyl-sn-glycero-3-phosphoethanolamine (n-C12:0) [periplasm] -> 2-Acyl-sn-glycero-3-phosphoethanolamine (n-C12:0) [cytosol]

10. 2-Acyl-sn-glycero-3-phosphoethanolamine (n-C14:0) transporter via facilitated diffusion (periplasm)
   2-Acyl-sn-glycero-3-phosphoethanolamine (n-C14:0) [periplasm] -> 2-Acyl-sn-glycero-3-phosphoethanolamine (n-C14:0) [cytosol]

11. 2-Acyl-sn-glycero-3-phosphoethanolamine (n-C14:1) transporter via facilitated diffusion (periplasm)
   2-Acyl-sn-glycero-3-phosphoethanolamine (n-C14:1) [periplasm] -> 2-Acyl-sn-glycero-3-phosphoethanolamine (n-C14:1) [cytosol]

12. 2-Acyl-sn-glycero-3-phosphoethanolamine (n-C16:0) transporter via facilitated diffusion (periplasm)
   2-Acyl-sn-glycero-3-phosphoethanolamine (n-C16:0) [periplasm] -> 2-Acyl-sn-glycero-3-phosphoethanolamine (n-C16:0) [cytosol]

13. 2-Acyl-sn-glycero-3-phosphoethanolamine (n-C16:1) transporter via facilitated diffusion (periplasm)
   2-Acyl-sn-glycero-3-phosphoethanolamine (n-C16:1) [periplasm] -> 2-Acyl-sn-glycero-3-phosphoethanolamine (n-C16:1) [cytosol]

14. 2-Acyl-sn-glycero-3-phosphoethanolamine (n-C18:0) transporter via facilitated diffusion (periplasm)
   2-Acyl-sn-glycero-3-phosphoethanolamine (n-C18:0) [periplasm] -> 2-Acyl-sn-glycero-3-phosphoethanolamine (n-C18:0) [cytosol]

15. 2-Acyl-sn-glycero-3-phosphoethanolamine (n-C18:1) transporter via facilitated diffusion (periplasm)
   2-Acyl-sn-glycero-3-phosphoethanolamine (n-C18:1) [periplasm] -> 2-Acyl-sn-glycero-3-phosphoethanolamine (n-C18:1) [cytosol]

16. 2-Acyl-sn-glycero-3-phosphoglycerol (n-C12:0) transporter via facilitated diffusion (periplasm)
   2-Acyl-sn-glycero-3-phosphoglycerol (n-C12:0) [periplasm] -> 2-Acyl-sn-glycero-3-phosphoglycerol (n-C12:0) [cytosol]

17. 2-Acyl-sn-glycero-3-phosphoglycerol (n-C14:0) transporter via facilitated diffusion (periplasm)
   2-Acyl-sn-glycero-3-phosphoglycerol (n-C14:0) [periplasm] -> 2-Acyl-sn-glycero-3-phosphoglycerol (n-C14:0) [cytosol]

18. 2-Acyl-sn-glycero-3-phosphoglycerol (n-C14:1) transporter via facilitated diffusion (periplasm)
   2-Acyl-sn-glycero-3-phosphoglycerol (n-C14:1) [periplasm] -> 2-Acyl-sn-glycero-3-phosphoglycerol (n-C14:1) [cytosol]

19. 2-Acyl-sn-glycero-3-phosphoglycerol (n-C16:0) transporter via facilitated diffusion (periplasm)
   2-Acyl-sn-glycero-3-phosphoglycerol (n-C16:0) [periplasm] -> 2-Acyl-sn-glycero-3-phosphoglycerol (n-C16:0) [cytosol]

20. 2-Acyl-sn-glycero-3-phosphoglycerol (n-C16:1) transporter via facilitated diffusion (periplasm)
   2-Acyl-sn-glycero-3-phosphoglycerol (n-C16:1) [periplasm] -> 2-Acyl-sn-glycero-3-phosphoglycerol (n-C16:1) [cytosol]

21. 2-Acyl-sn-glycero-3-phosphoglycerol (n-C18:0) transporter via facilitated diffusion (periplasm)
   2-Acyl-sn-glycero-3-phosphoglycerol (n-C18:0) [periplasm] -> 2-Acyl-sn-glycero-3-phosphoglycerol (n-C18:0) [cytosol]

22. 2-Acyl-sn-glycero-3-phosphoglycerol (n-C18:1) transporter via facilitated diffusion (periplasm)
   2-Acyl-sn-glycero-3-phosphoglycerol (n-C18:1) [periplasm] -> 2-Acyl-sn-glycero-3-phosphoglycerol (n-C18:1) [cytosol]

23. 2-oxobutanoate transport out via proton symport (periplasm)
   2-Oxobutanoate [cytosol] + H+ [cytosol] -> H+ [periplasm] + 2-Oxobutanoate [periplasm]

24. H+/Isovalerate symport (periplasm)
   H+ [periplasm] + 3-Methylbutanoic acid [periplasm] -> H+ [cytosol] + 3-Methylbutanoic acid [cytosol]

25. 4 hydroxyphenylacetate transport in via proton symport periplasm
   H+ [periplasm] + 4-Hydroxyphenylacetate [periplasm] -> H+ [cytosol] + 4-Hydroxyphenylacetate [cytosol]
   Genes: WP_026475774.1 or WP_051569399.1

26. Adenine transport via proton symport (reversible) (periplasm)
   Adenine [periplasm] + H+ [periplasm] <-> Adenine [cytosol] + H+ [cytosol]
   Genes: WP_026478916.1

27. D-alanyl-D-alanine (DalaDala) transport via ABC system (periplasm)
   ATP [cytosol] + H2O [cytosol] + D-Alanyl-D-alanine [periplasm] -> ADP [cytosol] + D-Alanyl-D-alanine [cytosol] + H+ [cytosol] + Phosphate [cytosol]
   Genes: (WP_026476348.1 and WP_026476352.1 and WP_026476353.1 and WP_026477492.1 and WP_051569185.1) or (WP_026476352.1 and WP_026476353.1 and WP_026477182.1 and WP_026477492.1 and WP_051569185.1) or (WP_026476352.1 and WP_026476353.1 and WP_026477492.1 and WP_026477493.1 and WP_051569185.1)

28. L-aspartate transport in via proton symport (periplasm)
   L-Aspartate [periplasm] + H+ [periplasm] -> L-Aspartate [cytosol] + H+ [cytosol]
   Genes: WP_026478874.1

29. Butyrate transport via proton symport, reversible (periplasm)
   Butyrate (n-C4:0) [periplasm] + H+ [periplasm] <-> Butyrate (n-C4:0) [cytosol] + H+ [cytosol]

30. Cellobiose transport via PEPPyr PTS
   Phosphoenolpyruvate [cytosol] + Cellobiose [extracellular space] -> Pyruvate [cytosol] + 6pgg c [cytosol]
   Genes: (WP_026475777.1 and WP_026475778.1 and WP_026478686.1) or (WP_026475777.1 and WP_026475778.1 and WP_026478684.1 and WP_026478686.1 and WP_026478687.1)

31. L-Cysteinylglycine (Cys-Gly) transport via ABC system (periplasm)
   ATP [cytosol] + H2O [cytosol] + Cys-Gly [periplasm] -> ADP [cytosol] + Cys-Gly [cytosol] + H+ [cytosol] + Phosphate [cytosol]
   Genes: (WP_026476348.1 and WP_026476352.1 and WP_026476353.1 and WP_026477492.1 and WP_051569185.1) or (WP_026476352.1 and WP_026476353.1 and WP_026477182.1 and WP_026477492.1 and WP_051569185.1) or (WP_026476352.1 and WP_026476353.1 and WP_026477492.1 and WP_026477493.1 and WP_051569185.1)

32. CO2 transporter via diffusion (periplasm)
   CO2 [periplasm] <-> CO2 [cytosol]
   Genes: none (spontaneous)

33. Cobalt transport out via proton antiporter (periplasm)
   Co2+ [cytosol] + H+ [periplasm] + Potassium [periplasm] -> H+ [cytosol] + Potassium [cytosol] + Co2+ [periplasm]

34. D-alanine transport in via proton symport (periplasm)
   D-Alanine [periplasm] + H+ [periplasm] -> D-Alanine [cytosol] + H+ [cytosol]

35. D-arabinose transport via proton antiport (periplasm)
   H+ [periplasm] + D Arabinose [cytosol] -> H+ [cytosol] + D Arabinose [periplasm]
   Genes: WP_026478856.1

36. Ethanol reversible transport via diffusion (periplasm)
   Ethanol [periplasm] <-> Ethanol [cytosol]
   Genes: none (spontaneous)

37. D-fructose transport via PEP:Pyr PTS (periplasm)
   Phosphoenolpyruvate [cytosol] + D-Fructose [periplasm] -> D-Fructose 1-phosphate [cytosol] + Pyruvate [cytosol]
   Genes: WP_026477765.1 and WP_026477767.1 and WP_026478025.1 and WP_026478689.1

38. D-gluconate transport via proton symport, reversible (periplasm)
   D-Gluconate [periplasm] + H+ [periplasm] <-> D-Gluconate [cytosol] + H+ [cytosol]
   Genes: WP_026477037.1

39. L-glutamate transport via proton symport, reversible (periplasm)
   L-Glutamate [periplasm] + H+ [periplasm] <-> L-Glutamate [cytosol] + H+ [cytosol]
   Genes: WP_026478874.1

40. Glyceraldehyde facilitated diffusion (periplasm)
   D-Glyceraldehyde [periplasm] <-> D-Glyceraldehyde [cytosol]
   Genes: WP_051569409.1

41. Glycolate transport via proton symport, reversible (periplasm)
   Glycolate [periplasm] + H+ [periplasm] <-> Glycolate [cytosol] + H+ [cytosol]
   Genes: WP_026478944.1

42. Glycerol transport via channel (periplasm)
   Glycerol [cytosol] <-> Glycerol [periplasm]
   Genes: WP_051569409.1 (can also be spontaneous)

43. Guanine transport in via proton symport (periplasm)
   Guanine [periplasm] + H+ [periplasm] -> Guanine [cytosol] + H+ [cytosol]
   Genes: WP_026475851.1

44. H2O transport via diffusion (periplasm)
   H2O [periplasm] <-> H2O [cytosol]
   Genes: none (spontaneous)

45. Hydrogen transport diffusion (periplasm)
   H2 [periplasm] <-> H2 [cytosol]
   Genes: none (spontaneous)

46. Hypoxanthine transport in via proton symport (periplasm)
   H+ [periplasm] + Hypoxanthine [periplasm] -> H+ [cytosol] + Hypoxanthine [cytosol]
   Genes: WP_026475851.1

47. L-idonate transport via proton symport, reversible (periplasm), EC 3.6.3
   H+ [periplasm] + L-Idonate [periplasm] <-> H+ [cytosol] + L-Idonate [cytosol]
   Genes: WP_026477037.1

48. L-isoleucine transport via ABC system (periplasm)
   ATP [cytosol] + H2O [cytosol] + L-Isoleucine [periplasm] -> ADP [cytosol] + H+ [cytosol] + L-Isoleucine [cytosol] + Phosphate [cytosol]
   Genes: WP_026476465.1 and WP_026476466.1 and WP_026476467.1 and WP_026476468.1 and WP_051569128.1

49. L-leucine transport via ABC system (periplasm)
   ATP [cytosol] + H2O [cytosol] + L-Leucine [periplasm] -> ADP [cytosol] + H+ [cytosol] + L-Leucine [cytosol] + Phosphate [cytosol]
   Genes: WP_026476465.1 and WP_026476466.1 and WP_026476467.1 and WP_026476468.1 and WP_051569128.1

50. Methanol reversible transport via diffusion (periplasm)
   Methanol [periplasm] <-> Methanol [cytosol]
   Genes: none (spontaneous)

51. Nitrogen exchange, diffusion (periplasm)
   Nitrogen [periplasm] <-> Nitrogen [cytosol]

52. Nickel transport out via antiport (periplasm)
   Nickel [cytosol] + H+ [periplasm] + Potassium [periplasm] -> H+ [cytosol] + Potassium [cytosol] + Nickel [periplasm]

53. Nitrate transport via ABC system (periplasm), EC 3.6.3.26
   ATP [cytosol] + H2O [cytosol] + Nitrate [periplasm] -> ADP [cytosol] + H+ [cytosol] + Nitrate [cytosol] + Phosphate [cytosol]

54. Oxalate:Formate antiporter (periplasm)
   Formate [cytosol] + Oxalate [periplasm] <-> Oxalate [cytosol] + Formate [periplasm]
   Genes: WP_026476981.1

55. Phosphatidate transport via ABC system (n-C12:0, periplasm)
   ATP [cytosol] + H2O [cytosol] + 1,2-didodecanoyl-sn-glycerol 3-phosphate [cytosol] -> ADP [cytosol] + H+ [cytosol] + Phosphate [cytosol] + 1,2-didodecanoyl-sn-glycerol 3-phosphate [periplasm]
   Genes: WP_026476168.1 or WP_026478464.1

56. Phosphatidate transport via ABC system (n-C14:0, periplasm)
   ATP [cytosol] + H2O [cytosol] + 1,2-ditetradecanoyl-sn-glycerol 3-phosphate [cytosol] -> ADP [cytosol] + H+ [cytosol] + Phosphate [cytosol] + 1,2-ditetradecanoyl-sn-glycerol 3-phosphate [periplasm]
   Genes: WP_026476168.1 or WP_026478464.1

57. Phosphatidate transport via ABC system (n-C14:1, periplasm)
   ATP [cytosol] + H2O [cytosol] + 1,2-ditetradec-7-enoyl-sn-glycerol 3-phosphate [cytosol] -> ADP [cytosol] + H+ [cytosol] + Phosphate [cytosol] + 1,2-ditetradec-7-enoyl-sn-glycerol 3-phosphate [periplasm]
   Genes: WP_026476168.1 or WP_026478464.1

58. Phosphatidate transport via ABC system (n-C16:0, periplasm)
   ATP [cytosol] + H2O [cytosol] + 1,2-dihexadecanoyl-sn-glycerol 3-phosphate [cytosol] -> ADP [cytosol] + H+ [cytosol] + Phosphate [cytosol] + 1,2-dihexadecanoyl-sn-glycerol 3-phosphate [periplasm]
   Genes: WP_026476168.1 or WP_026478464.1

59. Phosphatidate transport via ABC system (n-C16:1, periplasm)
   ATP [cytosol] + H2O [cytosol] + 1,2-dihexadec-9-enoyl-sn-glycerol 3-phosphate [cytosol] -> ADP [cytosol] + H+ [cytosol] + Phosphate [cytosol] + 1,2-dihexadec-9-enoyl-sn-glycerol 3-phosphate [periplasm]
   Genes: WP_026476168.1 or WP_026478464.1

60. Phosphatidate transport via ABC system (n-C18:0, periplasm)
   ATP [cytosol] + H2O [cytosol] + 1,2-dioctadecanoyl-sn-glycerol 3-phosphate [cytosol] -> ADP [cytosol] + H+ [cytosol] + Phosphate [cytosol] + 1,2-dioctadecanoyl-sn-glycerol 3-phosphate [periplasm]
   Genes: WP_026476168.1 or WP_026478464.1

61. Phosphatidate transport via ABC system (n-C18:1, periplasm)
   ATP [cytosol] + H2O [cytosol] + 1,2-dioctadec-11-enoyl-sn-glycerol 3-phosphate [cytosol] -> ADP [cytosol] + H+ [cytosol] + Phosphate [cytosol] + 1,2-dioctadec-11-enoyl-sn-glycerol 3-phosphate [periplasm]
   Genes: WP_026476168.1 or WP_026478464.1

62. Phenylacetic acid transport via sodium symport MSF
   Sodium [periplasm] + Phenylacetic acid [periplasm] <-> Sodium [cytosol] + Phenylacetic acid [cytosol]

63. Phosphatidylethanolamine transport via ABC system (n-C12:0, periplasm)
   ATP [cytosol] + H2O [cytosol] + Phosphatidylethanolamine (didodecanoyl, n-C12:0) [cytosol] -> ADP [cytosol] + H+ [cytosol] + Phosphate [cytosol] + Phosphatidylethanolamine (didodecanoyl, n-C12:0) [periplasm]
   Genes: WP_026476168.1 or WP_026477560.1 or WP_026478464.1

64. Phosphatidylethanolamine transport via ABC system (n-C14:0, periplasm)
   ATP [cytosol] + H2O [cytosol] + Phosphatidylethanolamine (ditetradecanoyl, n-C14:0) [cytosol] -> ADP [cytosol] + H+ [cytosol] + Phosphate [cytosol] + Phosphatidylethanolamine (ditetradecanoyl, n-C14:0) [periplasm]
   Genes: WP_026476168.1 or WP_026478464.1

65. Phosphatidylethanolamine transport via ABC system (n-C14:1, periplasm)
   ATP [cytosol] + H2O [cytosol] + Phosphatidylethanolamine (ditetradec-7-enoyl, n-C14:1) [cytosol] -> ADP [cytosol] + H+ [cytosol] + Phosphate [cytosol] + Phosphatidylethanolamine (ditetradec-7-enoyl, n-C14:1) [periplasm]
   Genes: WP_026476168.1 or WP_026478464.1

66. Phosphatidylethanolamine transport via ABC system (n-C16:0, periplasm)
   ATP [cytosol] + H2O [cytosol] + Phosphatidylethanolamine (dihexadecanoyl, n-C16:0) [cytosol] -> ADP [cytosol] + H+ [cytosol] + Phosphate [cytosol] + Phosphatidylethanolamine (dihexadecanoyl, n-C16:0) [periplasm]
   Genes: WP_026476168.1 or WP_026477560.1 or WP_026478464.1

67. Phosphatidylethanolamine transport via ABC system (n-C16:1, periplasm)
   ATP [cytosol] + H2O [cytosol] + Phosphatidylethanolamine (dihexadec-9enoyl, n-C16:1) [cytosol] -> ADP [cytosol] + H+ [cytosol] + Phosphate [cytosol] + Phosphatidylethanolamine (dihexadec-9enoyl, n-C16:1) [periplasm]
   Genes: WP_026476168.1 or WP_026477560.1 or WP_026478464.1

68. Phosphatidylethanolamine transport via ABC system (n-C18:0, periplasm)
   ATP [cytosol] + H2O [cytosol] + Phosphatidylethanolamine (dioctadecanoyl, n-C18:0) [cytosol] -> ADP [cytosol] + H+ [cytosol] + Phosphate [cytosol] + Phosphatidylethanolamine (dioctadecanoyl, n-C18:0) [periplasm]
   Genes: WP_026476168.1 or WP_026477560.1 or WP_026478464.1

69. Phosphatidylethanolamine transport via ABC system (n-C18:1, periplasm)
   ATP [cytosol] + H2O [cytosol] + Phosphatidylethanolamine (dioctadec-11-enoyl, n-C18:1) [cytosol] -> ADP [cytosol] + H+ [cytosol] + Phosphate [cytosol] + Phosphatidylethanolamine (dioctadec-11-enoyl, n-C18:1) [periplasm]
   Genes: WP_026476168.1 or WP_026477560.1 or WP_026478464.1

70. Phosphatidylglycerol transport via ABC system (n-C12:0, periplasm)
   ATP [cytosol] + H2O [cytosol] + Phosphatidylglycerol (didodecanoyl, n-C12:0) [cytosol] -> ADP [cytosol] + H+ [cytosol] + Phosphate [cytosol] + Phosphatidylglycerol (didodecanoyl, n-C12:0) [periplasm]
   Genes: WP_026476168.1 or WP_026478464.1

71. Phosphatidylglycerol transport via ABC system (n-C14:0, periplasm)
   ATP [cytosol] + H2O [cytosol] + Phosphatidylglycerol (ditetradecanoyl, n-C14:0) [cytosol] -> ADP [cytosol] + H+ [cytosol] + Phosphate [cytosol] + Phosphatidylglycerol (ditetradecanoyl, n-C14:0) [periplasm]
   Genes: WP_026476168.1 or WP_026478464.1

72. Phosphatidylglycerol transport via ABC system (n-C14:1, periplasm)
   ATP [cytosol] + H2O [cytosol] + Phosphatidylglycerol (ditetradec-7-enoyl, n-C14:1) [cytosol] -> ADP [cytosol] + H+ [cytosol] + Phosphate [cytosol] + Phosphatidylglycerol (ditetradec-7-enoyl, n-C14:1) [periplasm]
   Genes: WP_026476168.1 or WP_026478464.1

73. Phosphatidylglycerol transport via ABC system (n-C16:0, periplasm)
   ATP [cytosol] + H2O [cytosol] + Phosphatidylglycerol (dihexadecanoyl, n-C16:0) [cytosol] -> ADP [cytosol] + H+ [cytosol] + Phosphate [cytosol] + Phosphatidylglycerol (dihexadecanoyl, n-C16:0) [periplasm]
   Genes: WP_026476168.1 or WP_026478464.1

74. Phosphatidylglycerol transport via ABC system (n-C16:1, periplasm)
   ATP [cytosol] + H2O [cytosol] + Phosphatidylglycerol (dihexadec-9-enoyl, n-C16:1) [cytosol] -> ADP [cytosol] + H+ [cytosol] + Phosphate [cytosol] + Phosphatidylglycerol (dihexadec-9-enoyl, n-C16:1) [periplasm]
   Genes: WP_026476168.1 or WP_026478464.1

75. Phosphatidylglycerol transport via ABC system (n-C18:0, periplasm)
   ATP [cytosol] + H2O [cytosol] + Phosphatidylglycerol (dioctadecanoyl, n-C18:0) [cytosol] -> ADP [cytosol] + H+ [cytosol] + Phosphate [cytosol] + Phosphatidylglycerol (dioctadecanoyl, n-C18:0) [periplasm]
   Genes: WP_026476168.1 or WP_026478464.1

76. Phosphatidylglycerol transport via ABC system (n-C18:1, periplasm)
   ATP [cytosol] + H2O [cytosol] + Phosphatidylglycerol (dioctadec-11-enoyl, n-C18:1) [cytosol] -> ADP [cytosol] + H+ [cytosol] + Phosphate [cytosol] + Phosphatidylglycerol (dioctadec-11-enoyl, n-C18:1) [periplasm]
   Genes: WP_026476168.1 or WP_026478464.1

77. Phosphatidylglycerophosphate transport via ABC system (n-C12:0, periplasm)
   ATP [cytosol] + H2O [cytosol] + Phosphatidylglycerophosphate (didodecanoyl, n-C12:0) [cytosol] -> ADP [cytosol] + H+ [cytosol] + Phosphate [cytosol] + Phosphatidylglycerophosphate (didodecanoyl, n-C12:0) [periplasm]
   Genes: WP_026476168.1 or WP_026477560.1 or WP_026478464.1

78. Phosphatidylglycerophosphate transport via ABC system (n-C14:0, periplasm)
   ATP [cytosol] + H2O [cytosol] + Phosphatidylglycerophosphate (ditetradecanoyl, n-C14:0) [cytosol] -> ADP [cytosol] + H+ [cytosol] + Phosphate [cytosol] + Phosphatidylglycerophosphate (ditetradecanoyl, n-C14:0) [periplasm]
   Genes: WP_026476168.1 or WP_026478464.1

79. Phosphatidylglycerophosphate transport via ABC system (n-C14:1, periplasm)
   ATP [cytosol] + H2O [cytosol] + Phosphatidylglycerophosphate (ditetradec-7-enoyl, n-C14:1) [cytosol] -> ADP [cytosol] + H+ [cytosol] + Phosphate [cytosol] + Phosphatidylglycerophosphate (ditetradec-7-enoyl, n-C14:1) [periplasm]
   Genes: WP_026476168.1 or WP_026478464.1

80. Phosphatidylglycerophosphate transport via ABC system (n-C16:0, periplasm)
   ATP [cytosol] + H2O [cytosol] + Phosphatidylglycerophosphate (dihexadecanoyl, n-C16:0) [cytosol] -> ADP [cytosol] + H+ [cytosol] + Phosphate [cytosol] + Phosphatidylglycerophosphate (dihexadecanoyl, n-C16:0) [periplasm]
   Genes: WP_026476168.1 or WP_026477560.1 or WP_026478464.1

81. Phosphatidylglycerophosphate transport via ABC system (n-C16:1, periplasm)
   ATP [cytosol] + H2O [cytosol] + Phosphatidylglycerophosphate (dihexadec-9-enoyl, n-C16:1) [cytosol] -> ADP [cytosol] + H+ [cytosol] + Phosphate [cytosol] + Phosphatidylglycerophosphate (dihexadec-9-enoyl, n-C16:1) [periplasm]
   Genes: WP_026476168.1 or WP_026477560.1 or WP_026478464.1

82. Phosphatidylglycerophosphate transport via ABC system (n-C18:0, periplasm)
   ATP [cytosol] + H2O [cytosol] + Phosphatidylglycerophosphate (dioctadecanoyl, n-C18:0) [cytosol] -> ADP [cytosol] + H+ [cytosol] + Phosphate [cytosol] + Phosphatidylglycerophosphate (dioctadecanoyl, n-C18:0) [periplasm]
   Genes: WP_026476168.1 or WP_026477560.1 or WP_026478464.1

83. Phosphatidylglycerophosphate transport via ABC system (n-C18:1, periplasm)
   ATP [cytosol] + H2O [cytosol] + Phosphatidylglycerophosphate (dioctadec-11-enoyl, n-C18:1) [cytosol] -> ADP [cytosol] + H+ [cytosol] + Phosphate [cytosol] + Phosphatidylglycerophosphate (dioctadec-11-enoyl, n-C18:1) [periplasm]
   Genes: WP_026476168.1 or WP_026477560.1 or WP_026478464.1

84. Inorganic diphosphatase (one proton translocation) (periplasm), EC 3.6.1.1
   H2O [cytosol] + Diphosphate [cytosol] -> 2 Phosphate [cytosol] + H+ [periplasm]
   Genes: WP_026478340.1

85. H+/Propionate symporter (periplasm)
   H+ [periplasm] + Propionate (n-C3:0) [periplasm] -> H+ [cytosol] + Propionate (n-C3:0) [cytosol]

86. D-ribose transport via ABC system (periplasm), EC 3.6.3.17
   ATP [cytosol] + H2O [cytosol] + D-Ribose [periplasm] -> ADP [cytosol] + H+ [cytosol] + Phosphate [cytosol] + D-Ribose [cytosol]
   Genes: WP_026477036.1

87. Salicin transport via PEPPyr  periplasm
   Phosphoenolpyruvate [cytosol] + Salicin [periplasm] -> Pyruvate [cytosol] + Salicin 6-phosphate [cytosol]

88. L-serine reversible transport via proton symport (periplasm)
   H+ [periplasm] + L-Serine [periplasm] <-> H+ [cytosol] + L-Serine [cytosol]

89. L-serine via sodium symport (periplasm)
   Sodium [periplasm] + L-Serine [periplasm] -> Sodium [cytosol] + L-Serine [cytosol]
   Genes: WP_026476131.1

90. L-threonine  via sodium symport (periplasm)
   Sodium [periplasm] + L-Threonine [periplasm] -> Sodium [cytosol] + L-Threonine [cytosol]
   Genes: WP_026476131.1

91. UHBZ1t LPAREN pp RPAREN
   H+ [periplasm] + 4-Hydroxybenzoate [periplasm] <-> 4-Hydroxybenzoate [cytosol] + H+ [cytosol]

92. Urea transport via facilitate diffusion (periplasm)
   Urea [periplasm] <-> Urea [cytosol]
   Genes: WP_051569409.1

93. L-valine transport via ABC system (periplasm)
   ATP [cytosol] + H2O [cytosol] + L-Valine [periplasm] -> ADP [cytosol] + H+ [cytosol] + Phosphate [cytosol] + L-Valine [cytosol]
   Genes: WP_026476465.1 and WP_026476466.1 and WP_026476467.1 and WP_026476468.1 and WP_051569128.1

94. L-cysteine uptake via ABC system (periplasm), EC 3.6.3.21
   ATP [cytosol] + H2O [cytosol] + L-Cysteine [periplasm] -> ADP [cytosol] + L-Cysteine [cytosol] + H+ [cytosol] + Phosphate [cytosol]
   Genes: WP_026476548.1 and WP_026476550.1 and WP_034327758.1

95. L-cysteine export via facilitated transport
   L-Cysteine [cytosol] -> L-Cysteine [periplasm]
   Genes: WP_026477137.1 or WP_026477525.1

96. Glutathione export via ABC system (cytoplasm to periplasm)
   ATP [cytosol] + Reduced glutathione [cytosol] + H2O [cytosol] -> ADP [cytosol] + H+ [cytosol] + Phosphate [cytosol] + Reduced glutathione [periplasm]

97. Reduced glutathione via ABC system (periplasm)
   ATP [cytosol] + H2O [cytosol] + Reduced glutathione [periplasm] -> ADP [cytosol] + Reduced glutathione [cytosol] + H+ [cytosol] + Phosphate [cytosol]
   Genes: WP_026476351.1 and WP_026476352.1 and WP_026476353.1 and WP_026477493.1

Subsystem: Transport, Inner Membrane